AGORA2 Salmonella enterica subsp enterica serovar Montevideo str 414877: Transport, periplasmatic (part 2 of 6)
Organism: Salmonella enterica subsp enterica serovar Montevideo str 414877
1077 reactions.

- Adenosine [periplasm] + H+ [periplasm] <=> Adenosine [cytosol] + H+ [cytosol]. Adenosine Transport Cnt3, periplasmatic, no gene assigned.
- Adenosylcobalamin [extracellular space] <=> Adenosylcobalamin [periplasm]. Adenosylcobalamin diffusion extracellular to periplasm, no gene assigned.
- Adenosylcobalamin [periplasm] + ATP [cytosol] + H2O [cytosol] => Adenosylcobalamin [cytosol] + ADP [cytosol] + H+ [cytosol] + phosphate [cytosol]. Adenosylcobalamin transport via ABC system, periplasmatic, no gene assigned.
- Adenosylcobalamin [cytosol] => Adenosylcobalamin [periplasm]. Release of B12 by SIMPle Diffusion, periplasmatic, no gene assigned.
- 2-Oxoglutarate [extracellular space] <=> 2-Oxoglutarate [periplasm]. 2-Oxoglutarate diffusion extracellular to periplasm, no gene assigned.
- 2-Oxoglutarate [periplasm] + H+ [periplasm] <=> 2-Oxoglutarate [cytosol] + H+ [cytosol]. 2-oxoglutarate reversible transport via symport, periplasmatic, no gene assigned.
- L-alanyl-L-aspartate [extracellular space] <=> L-alanyl-L-aspartate [periplasm]. L-alanyl-L-aspartate diffusion extracellular to periplasm, no gene assigned.
- L-alanyl-L-aspartate [periplasm] + ATP [cytosol] + H2O [cytosol] => ADP [cytosol] + L-alanyl-L-aspartate [cytosol] + H+ [cytosol] + phosphate [cytosol]. L-alanyl-L-aspartate transport via ABC system, periplasmatic, no gene assigned.
- L-alanyl-L-glutamine [extracellular space] <=> L-alanyl-L-glutamine [periplasm]. L-alanyl-L-glutamine diffusion extracellular to periplasm, no gene assigned.
- L-alanyl-L-glutamine [periplasm] + ATP [cytosol] + H2O [cytosol] => ADP [cytosol] + L-alanyl-L-glutamine [cytosol] + H+ [cytosol] + phosphate [cytosol]. L-alanyl-L-glutamine transport via ABC system, periplasmatic, no gene assigned.
- L-alanyl-L-glutamate [extracellular space] <=> L-alanyl-L-glutamate [periplasm]. L-alanyl-L-glutamate diffusion extracellular to periplasm, no gene assigned.
- L-alanyl-L-glutamate [periplasm] + ATP [cytosol] + H2O [cytosol] => ADP [cytosol] + L-alanyl-L-glutamate [cytosol] + H+ [cytosol] + phosphate [cytosol]. L-alanyl-L-glutamate transport via ABC system, periplasmatic, no gene assigned.
- L-alanylglycine [extracellular space] <=> L-alanylglycine [periplasm]. L-alanylglycine diffusion extracellular to periplasm, no gene assigned.
- L-alanylglycine [periplasm] + ATP [cytosol] + H2O [cytosol] => ADP [cytosol] + L-alanylglycine [cytosol] + H+ [cytosol] + phosphate [cytosol]. L-alanylglycine transport via ABC system, periplasmatic, no gene assigned.
- L-alanyl-L-histidine [extracellular space] <=> L-alanyl-L-histidine [periplasm]. L-alanyl-L-histidine diffusion extracellular to periplasm, no gene assigned.
- L-alanyl-L-histidine [periplasm] + ATP [cytosol] + H2O [cytosol] => ADP [cytosol] + L-alanyl-L-histidine [cytosol] + H+ [cytosol] + phosphate [cytosol]. L-alanyl-L-histidine transport via ABC system, periplasmatic, no gene assigned.
- L-alanyl-L-leucine [extracellular space] <=> L-alanyl-L-leucine [periplasm]. L-alanyl-L-leucine diffusion extracellular to periplasm, no gene assigned.
- L-alanyl-L-leucine [periplasm] + ATP [cytosol] + H2O [cytosol] => ADP [cytosol] + L-alanyl-L-leucine [cytosol] + H+ [cytosol] + phosphate [cytosol]. L-alanyl-L-leucine transport via ABC system, periplasmatic, no gene assigned.
- L-alanyl-L-threonine [extracellular space] <=> L-alanyl-L-threonine [periplasm]. L-alanyl-L-threonine diffusion extracellular to periplasm, no gene assigned.
- L-alanyl-L-threonine [periplasm] + ATP [cytosol] + H2O [cytosol] => ADP [cytosol] + L-alanyl-L-threonine [cytosol] + H+ [cytosol] + phosphate [cytosol]. L-alanyl-L-threonine transport via ABC system, periplasmatic, no gene assigned.
- D-alanine [extracellular space] <=> D-alanine [periplasm]. D-alanine diffusion extracellular to periplasm, no gene assigned.
- D-alanine [periplasm] + H+ [periplasm] <=> D-alanine [cytosol] + H+ [cytosol]. D-Alanine Transport via Proton Symport, periplasmatic, no gene assigned.
- L-alanine [extracellular space] <=> L-alanine [periplasm]. L-alanine diffusion extracellular to periplasm, no gene assigned.
- L-alanine [periplasm] <=> L-alanine [cytosol]. Transport of Alanine via Pat4, periplasmatic, no gene assigned.
- L-alanine [periplasm] + H+ [periplasm] => L-alanine [cytosol] + H+ [cytosol]. L-alanine transport in via proton symport, periplasmatic, no gene assigned.
- 4-Hydroxyalprazolam Glucuronide [extracellular space] <=> 4-Hydroxyalprazolam Glucuronide [periplasm]. 4-Hydroxyalprazolam Glucuronide diffusion extracellular to periplasm, no gene assigned.
- 4-Hydroxyalprazolam Glucuronide [periplasm] + H+ [periplasm] => 4-Hydroxyalprazolam Glucuronide [cytosol] + H+ [cytosol]. Glucuronate transport in via proton symport 4-Hydroxyalprazolam Glucuronide, periplasmatic, no gene assigned.
- 4-Hydroxyalprazolam [cytosol] => 4-Hydroxyalprazolam [periplasm]. beta-glucuronidase reaction product export 4-Hydroxyalprazolam, periplasmatic, no gene assigned.
- 4-Hydroxyalprazolam [extracellular space] <=> 4-Hydroxyalprazolam [periplasm]. 4-Hydroxyalprazolam diffusion extracellular to periplasm, no gene assigned.
- Alpha-Hydroxyalprazolam Glucuronide [extracellular space] <=> Alpha-Hydroxyalprazolam Glucuronide [periplasm]. Alpha-Hydroxyalprazolam Glucuronide diffusion extracellular to periplasm, no gene assigned.
- Alpha-Hydroxyalprazolam Glucuronide [periplasm] + H+ [periplasm] => Alpha-Hydroxyalprazolam Glucuronide [cytosol] + H+ [cytosol]. Glucuronate transport in via proton symport Alpha-Hydroxyalprazolam Glucuronide, periplasmatic, no gene assigned.
- Alpha-Hydroxyalprazolam [cytosol] => Alpha-Hydroxyalprazolam [periplasm]. beta-glucuronidase reaction product export Alpha-Hydroxyalprazolam, periplasmatic, no gene assigned.
- Alpha-Hydroxyalprazolam [extracellular space] <=> Alpha-Hydroxyalprazolam [periplasm]. Alpha-Hydroxyalprazolam diffusion extracellular to periplasm, no gene assigned.
- Desmethylalfentanil Glucuronide (AM14 Glucuronide) [extracellular space] <=> Desmethylalfentanil Glucuronide (AM14 Glucuronide) [periplasm]. Desmethylalfentanil Glucuronide (AM14 Glucuronide) diffusion extracellular to periplasm, no gene assigned.
- Desmethylalfentanil Glucuronide (AM14 Glucuronide) [periplasm] + H+ [periplasm] => Desmethylalfentanil Glucuronide (AM14 Glucuronide) [cytosol] + H+ [cytosol]. Glucuronate transport in via proton symport Desmethylalfentanil Glucuronide (AM14 Glucuronide), periplasmatic, no gene assigned.
- Desmethylalfentanil (AM14) [cytosol] => Desmethylalfentanil (AM14) [periplasm]. beta-glucuronidase reaction product export Desmethylalfentanil (AM14), periplasmatic, no gene assigned.
- Desmethylalfentanil (AM14) [extracellular space] <=> Desmethylalfentanil (AM14) [periplasm]. Desmethylalfentanil (AM14) diffusion extracellular to periplasm, no gene assigned.
- AM1c (cyclosporine) [cytosol] => AM1c (cyclosporine) [periplasm]. beta-glucuronidase reaction product export AM1c (cyclosporine), periplasmatic, no gene assigned.
- AM1c (cyclosporine) [extracellular space] <=> AM1c (cyclosporine) [periplasm]. AM1c (cyclosporine) diffusion extracellular to periplasm, no gene assigned.
- AM1c-glucuronide (cyclosporine) [extracellular space] <=> AM1c-glucuronide (cyclosporine) [periplasm]. AM1c-glucuronide (cyclosporine) diffusion extracellular to periplasm, no gene assigned.
- AM1c-glucuronide (cyclosporine) [periplasm] + H+ [periplasm] => AM1c-glucuronide (cyclosporine) [cytosol] + H+ [cytosol]. Glucuronate transport in via proton symport AM1c-glucuronide (cyclosporine), periplasmatic, no gene assigned.
- N-(4-Hydroxyphenyl)Propanamide Glucuronide (AM5 Glucuronide) [extracellular space] <=> N-(4-Hydroxyphenyl)Propanamide Glucuronide (AM5 Glucuronide) [periplasm]. N-(4-Hydroxyphenyl)Propanamide Glucuronide (AM5 Glucuronide) diffusion extracellular to periplasm, no gene assigned.
- N-(4-Hydroxyphenyl)Propanamide Glucuronide (AM5 Glucuronide) [periplasm] + H+ [periplasm] => N-(4-Hydroxyphenyl)Propanamide Glucuronide (AM5 Glucuronide) [cytosol] + H+ [cytosol]. Glucuronate transport in via proton symport N-(4-Hydroxyphenyl)Propanamide Glucuronide (AM5 Glucuronide), periplasmatic, no gene assigned.
- N-(4-Hydroxyphenyl)Propanamide (AM5) [cytosol] => N-(4-Hydroxyphenyl)Propanamide (AM5) [periplasm]. beta-glucuronidase reaction product export N-(4-Hydroxyphenyl)Propanamide (AM5), periplasmatic, no gene assigned.
- N-(4-Hydroxyphenyl)Propanamide (AM5) [extracellular space] <=> N-(4-Hydroxyphenyl)Propanamide (AM5) [periplasm]. N-(4-Hydroxyphenyl)Propanamide (AM5) diffusion extracellular to periplasm, no gene assigned.
- Desmethylnoralfentanil Glucuronide (AM6 Glucuronide) [extracellular space] <=> Desmethylnoralfentanil Glucuronide (AM6 Glucuronide) [periplasm]. Desmethylnoralfentanil Glucuronide (AM6 Glucuronide) diffusion extracellular to periplasm, no gene assigned.
- Desmethylnoralfentanil Glucuronide (AM6 Glucuronide) [periplasm] + H+ [periplasm] => Desmethylnoralfentanil Glucuronide (AM6 Glucuronide) [cytosol] + H+ [cytosol]. Glucuronate transport in via proton symport Desmethylnoralfentanil Glucuronide (AM6 Glucuronide), periplasmatic, no gene assigned.
- Desmethylnoralfentanil (AM6) [cytosol] => Desmethylnoralfentanil (AM6) [periplasm]. beta-glucuronidase reaction product export Desmethylnoralfentanil (AM6), periplasmatic, no gene assigned.
- Desmethylnoralfentanil (AM6) [extracellular space] <=> Desmethylnoralfentanil (AM6) [periplasm]. Desmethylnoralfentanil (AM6) diffusion extracellular to periplasm, no gene assigned.
- Carboxylamiodarone Glucuronide (M19) [extracellular space] <=> Carboxylamiodarone Glucuronide (M19) [periplasm]. Carboxylamiodarone Glucuronide (M19) diffusion extracellular to periplasm, no gene assigned.
- Carboxylamiodarone Glucuronide (M19) [periplasm] + H+ [periplasm] => Carboxylamiodarone Glucuronide (M19) [cytosol] + H+ [cytosol]. Glucuronate transport in via proton symport Carboxylamiodarone Glucuronide (M19), periplasmatic, no gene assigned.
- Carboxylamiodarone (M12) [cytosol] => Carboxylamiodarone (M12) [periplasm]. beta-glucuronidase reaction product export Carboxylamiodarone (M12), periplasmatic, no gene assigned.
- Carboxylamiodarone (M12) [extracellular space] <=> Carboxylamiodarone (M12) [periplasm]. Carboxylamiodarone (M12) diffusion extracellular to periplasm, no gene assigned.
- Amiodarone Glucuronide (M16) [extracellular space] <=> Amiodarone Glucuronide (M16) [periplasm]. Amiodarone Glucuronide (M16) diffusion extracellular to periplasm, no gene assigned.
- Amiodarone Glucuronide (M16) [periplasm] + H+ [periplasm] => Amiodarone Glucuronide (M16) [cytosol] + H+ [cytosol]. Glucuronate transport in via proton symport Amiodarone Glucuronide (M16), periplasmatic, no gene assigned.
- Amiodarone [cytosol] => Amiodarone [periplasm]. beta-glucuronidase reaction product export Amiodarone, periplasmatic, no gene assigned.
- Amiodarone [extracellular space] <=> Amiodarone [periplasm]. Amiodarone diffusion extracellular to periplasm, no gene assigned.
- Amantadine M6 Glucuronide [extracellular space] <=> Amantadine M6 Glucuronide [periplasm]. Amantadine M6 Glucuronide diffusion extracellular to periplasm, no gene assigned.
- Amantadine M6 Glucuronide [periplasm] + H+ [periplasm] => Amantadine M6 Glucuronide [cytosol] + H+ [cytosol]. Glucuronate transport in via proton symport Amantadine M6 Glucuronide, periplasmatic, no gene assigned.
- Oxidation Product Of M3 M6 [cytosol] => Oxidation Product Of M3 M6 [periplasm]. beta-glucuronidase reaction product export Oxidation Product Of M3 M6, periplasmatic, no gene assigned.
- Oxidation Product Of M3 M6 [extracellular space] <=> Oxidation Product Of M3 M6 [periplasm]. Oxidation Product Of M3 M6 diffusion extracellular to periplasm, no gene assigned.
- 4-Aminobenzoylglycine Glucuronide [extracellular space] <=> 4-Aminobenzoylglycine Glucuronide [periplasm]. 4-Aminobenzoylglycine Glucuronide diffusion extracellular to periplasm, no gene assigned.
- 4-Aminobenzoylglycine Glucuronide [periplasm] + H+ [periplasm] => 4-Aminobenzoylglycine Glucuronide [cytosol] + H+ [cytosol]. Glucuronate transport in via proton symport 4-Aminobenzoylglycine Glucuronide, periplasmatic, no gene assigned.
- 4-Aminobenzoylglycine [cytosol] => 4-Aminobenzoylglycine [periplasm]. beta-glucuronidase reaction product export 4-Aminobenzoylglycine, periplasmatic, no gene assigned.
- 4-Aminobenzoylglycine [extracellular space] <=> 4-Aminobenzoylglycine [periplasm]. 4-Aminobenzoylglycine diffusion extracellular to periplasm, no gene assigned.
- 7-Amino Nitrozepam [extracellular space] <=> 7-Amino Nitrozepam [periplasm]. 7-Amino Nitrozepam diffusion extracellular to periplasm, no gene assigned.
- Arabinotriose [extracellular space] <=> Arabinotriose [periplasm]. Arabinotriose diffusion extracellular to periplasm, no gene assigned.
- D-Arabinose [extracellular space] <=> D-Arabinose [periplasm]. D-Arabinose diffusion extracellular to periplasm, no gene assigned.
- D-Arabinose [periplasm] + H+ [periplasm] <=> D-Arabinose [cytosol] + H+ [cytosol]. D-Arabinose transport via proton symport, periplasmatic, no gene assigned.
- L-arabinose [extracellular space] <=> L-arabinose [periplasm]. L-arabinose diffusion extracellular to periplasm, no gene assigned.
- L-arabinose [periplasm] + ATP [cytosol] + H2O [cytosol] => ADP [cytosol] + L-arabinose [cytosol] + H+ [cytosol] + phosphate [cytosol]. L-arabinose transport via ABC system, periplasmatic (EC 3.6.3.17), no gene assigned.
- Arbutin [extracellular space] <=> Arbutin [periplasm]. Arbutin diffusion extracellular to periplasm, no gene assigned.
- Arbutin [periplasm] + Phosphoenolpyruvate [cytosol] => Arbutin 6-phosphate [cytosol] + Pyruvate [cytosol]. arbutin transport via PEP:Pyr PTS, periplasmatic, no gene assigned.
- L-arginine [extracellular space] <=> L-arginine [periplasm]. L-arginine diffusion extracellular to periplasm, no gene assigned.
- L-arginine [periplasm] + Ornithine [cytosol] <=> L-arginine [cytosol] + Ornithine [periplasm]. Y+Lat2 Utilized Transport, periplasmatic, no gene assigned.
- ATP [cytosol] + H2O [cytosol] + Ornithine [periplasm] => ADP [cytosol] + H+ [cytosol] + Ornithine [cytosol] + phosphate [cytosol]. ornithine transport via ABC system, periplasmatic (EC 3.6.3.21), no gene assigned.
- H+ [periplasm] + Ornithine [periplasm] <=> H+ [cytosol] + Ornithine [cytosol]. orntithine reversible transport in via proton symport, periplasmatic, no gene assigned.
- Ornithine [cytosol] + Putrescine [periplasm] <=> Ornithine [periplasm] + Putrescine [cytosol]. putrescine/ornithine antiporter, periplasmatic, no gene assigned.
- Ornithine [extracellular space] <=> Ornithine [periplasm]. Ornithine diffusion extracellular to periplasm, no gene assigned.
- L-aspartate [extracellular space] <=> L-aspartate [periplasm]. L-aspartate diffusion extracellular to periplasm, no gene assigned.
- L-aspartate [periplasm] + ATP [cytosol] + H2O [cytosol] => ADP [cytosol] + L-aspartate [cytosol] + H+ [cytosol] + phosphate [cytosol]. L-aspartate transport via ABC system, periplasmatic (EC 3.6.3.21), no gene assigned.
- L-aspartate [periplasm] + 2 H+ [periplasm] => L-aspartate [cytosol] + 2 H+ [cytosol]. Aspartate transport via proton symport (2 H) irreversible, periplasmatic, no gene assigned.
- L-aspartate [periplasm] + 3 H+ [periplasm] => L-aspartate [cytosol] + 3 H+ [cytosol]. L-asparate transport via proton symport (3 H), periplasmatic, no gene assigned.
- atorvastatin-acid [cytosol] => atorvastatin-acid [periplasm]. beta-glucuronidase reaction product export atorvastatin-acid, periplasmatic, no gene assigned.
- atorvastatin-acid [extracellular space] <=> atorvastatin-acid [periplasm]. atorvastatin-acid diffusion extracellular to periplasm, no gene assigned.
- atorvastatin-acyl-glucuronide / G2 [extracellular space] <=> atorvastatin-acyl-glucuronide / G2 [periplasm]. atorvastatin-acyl-glucuronide / G2 diffusion extracellular to periplasm, no gene assigned.
- atorvastatin-acyl-glucuronide / G2 [periplasm] + H+ [periplasm] => atorvastatin-acyl-glucuronide / G2 [cytosol] + H+ [cytosol]. Glucuronate transport in via proton symport atorvastatin-acyl-glucuronide / G2, periplasmatic, no gene assigned.
- atorvastatin-ether-glucuronide -G1 [extracellular space] <=> atorvastatin-ether-glucuronide -G1 [periplasm]. atorvastatin-ether-glucuronide -G1 diffusion extracellular to periplasm, no gene assigned.
- atorvastatin-ether-glucuronide -G1 [periplasm] + H+ [periplasm] => atorvastatin-ether-glucuronide -G1 [cytosol] + H+ [cytosol]. Glucuronate transport in via proton symport atorvastatin-ether-glucuronide -G1, periplasmatic, no gene assigned.
- atorvastatin-lactone-ether-glucuronide / G3 [extracellular space] <=> atorvastatin-lactone-ether-glucuronide / G3 [periplasm]. atorvastatin-lactone-ether-glucuronide / G3 diffusion extracellular to periplasm, no gene assigned.
- atorvastatin-lactone-ether-glucuronide / G3 [periplasm] + H+ [periplasm] => atorvastatin-lactone-ether-glucuronide / G3 [cytosol] + H+ [cytosol]. Glucuronate transport in via proton symport atorvastatin-lactone-ether-glucuronide / G3, periplasmatic, no gene assigned.
- atorvastatin-lactone [cytosol] => atorvastatin-lactone [periplasm]. beta-glucuronidase reaction product export atorvastatin-lactone, periplasmatic, no gene assigned.
- atorvastatin-lactone [extracellular space] <=> atorvastatin-lactone [periplasm]. atorvastatin-lactone diffusion extracellular to periplasm, no gene assigned.
- (R)-3-hydroxybutyrate [extracellular space] <=> (R)-3-hydroxybutyrate [periplasm]. (R)-3-hydroxybutyrate diffusion extracellular to periplasm, no gene assigned.
- (R)-3-hydroxybutyrate [periplasm] <=> (R)-3-hydroxybutyrate [cytosol]. Transport of (R)-3-hydroxybutanoate [extraorganism-cytosol](passive), periplasmatic, no gene assigned.
- Bis-(P-Hydroxy-Phenyl)-Pyridyl-2-Methane Glucuronide [extracellular space] <=> Bis-(P-Hydroxy-Phenyl)-Pyridyl-2-Methane Glucuronide [periplasm]. Bis-(P-Hydroxy-Phenyl)-Pyridyl-2-Methane Glucuronide diffusion extracellular to periplasm, no gene assigned.
- Bis-(P-Hydroxy-Phenyl)-Pyridyl-2-Methane Glucuronide [periplasm] + H+ [periplasm] => Bis-(P-Hydroxy-Phenyl)-Pyridyl-2-Methane Glucuronide [cytosol] + H+ [cytosol]. Glucuronate transport in via proton symport Bis-(P-Hydroxy-Phenyl)-Pyridyl-2-Methane Glucuronide, periplasmatic, no gene assigned.
- (Bis-(P-Hydroxyphenyl)-Pyridyl-2-Methane [cytosol] => (Bis-(P-Hydroxyphenyl)-Pyridyl-2-Methane [periplasm]. beta-glucuronidase reaction product export (Bis-(P-Hydroxyphenyl)-Pyridyl-2-Methane, periplasmatic, no gene assigned.
- (Bis-(P-Hydroxyphenyl)-Pyridyl-2-Methane [extracellular space] <=> (Bis-(P-Hydroxyphenyl)-Pyridyl-2-Methane [periplasm]. (Bis-(P-Hydroxyphenyl)-Pyridyl-2-Methane diffusion extracellular to periplasm, no gene assigned.
- BILR 355 [cytosol] => BILR 355 [periplasm]. beta-glucuronidase reaction product export BILR 355, periplasmatic, no gene assigned.
- BILR 355 [extracellular space] <=> BILR 355 [periplasm]. BILR 355 diffusion extracellular to periplasm, no gene assigned.
- BILR M10 [extracellular space] <=> BILR M10 [periplasm]. BILR M10 diffusion extracellular to periplasm, no gene assigned.
- BILR M10 [periplasm] + H+ [periplasm] => BILR M10 [cytosol] + H+ [cytosol]. Glucuronate transport in via proton symport BILR M10, periplasmatic, no gene assigned.
- BILR M12 [extracellular space] <=> BILR M12 [periplasm]. BILR M12 diffusion extracellular to periplasm, no gene assigned.
- BILR M12 [periplasm] + H+ [periplasm] => BILR M12 [cytosol] + H+ [cytosol]. Glucuronate transport in via proton symport BILR M12, periplasmatic, no gene assigned.
- BILR M14 [cytosol] => BILR M14 [periplasm]. beta-glucuronidase reaction product export BILR M14, periplasmatic, no gene assigned.
- BILR M14 [extracellular space] <=> BILR M14 [periplasm]. BILR M14 diffusion extracellular to periplasm, no gene assigned.
- BILR M15 [extracellular space] <=> BILR M15 [periplasm]. BILR M15 diffusion extracellular to periplasm, no gene assigned.
- BILR M15 [periplasm] + H+ [periplasm] => BILR M15 [cytosol] + H+ [cytosol]. Glucuronate transport in via proton symport BILR M15, periplasmatic, no gene assigned.
- BILR M16 [extracellular space] <=> BILR M16 [periplasm]. BILR M16 diffusion extracellular to periplasm, no gene assigned.
- BILR M16 [periplasm] + H+ [periplasm] => BILR M16 [cytosol] + H+ [cytosol]. Glucuronate transport in via proton symport BILR M16, periplasmatic, no gene assigned.
- BILR M7 [cytosol] => BILR M7 [periplasm]. beta-glucuronidase reaction product export BILR M7, periplasmatic, no gene assigned.
- BILR M7 [extracellular space] <=> BILR M7 [periplasm]. BILR M7 diffusion extracellular to periplasm, no gene assigned.
- Bosentan Glucuronide [extracellular space] <=> Bosentan Glucuronide [periplasm]. Bosentan Glucuronide diffusion extracellular to periplasm, no gene assigned.
- Bosentan Glucuronide [periplasm] + H+ [periplasm] => Bosentan Glucuronide [cytosol] + H+ [cytosol]. Glucuronate transport in via proton symport Bosentan Glucuronide, periplasmatic, no gene assigned.
- Bosentan [cytosol] => Bosentan [periplasm]. beta-glucuronidase reaction product export Bosentan, periplasmatic, no gene assigned.
- Bosentan [extracellular space] <=> Bosentan [periplasm]. Bosentan diffusion extracellular to periplasm, no gene assigned.
- Benzamide [periplasm] + H+ [periplasm] <=> Benzamide [cytosol] + H+ [cytosol]. Benzamide transport via proton symport, periplasm, no gene assigned.
- Benzoic Acid Glucuronide [extracellular space] <=> Benzoic Acid Glucuronide [periplasm]. Benzoic Acid Glucuronide diffusion extracellular to periplasm, no gene assigned.
- Benzoic Acid Glucuronide [periplasm] + H+ [periplasm] => Benzoic Acid Glucuronide [cytosol] + H+ [cytosol]. Glucuronate transport in via proton symport Benzoic Acid Glucuronide, periplasmatic, no gene assigned.
- benzoate [cytosol] => benzoate [periplasm]. beta-glucuronidase reaction product export Benzoate, periplasmatic, no gene assigned.
- benzoate [extracellular space] <=> benzoate [periplasm]. benzoate diffusion extracellular to periplasm, no gene assigned.
- chenodeoxycholate [extracellular space] <=> chenodeoxycholate [periplasm]. chenodeoxycholate diffusion extracellular to periplasm, no gene assigned.
- calcium(2+) [extracellular space] <=> calcium(2+) [periplasm]. calcium(2+) diffusion extracellular to periplasm (EC 3.6.3.8), no gene assigned.
- calcium(2+) [periplasm] + H+ [cytosol] => calcium(2+) [cytosol] + H+ [periplasm]. Calcium transport via proton antiport, irreversible, periplasmatic, no gene assigned.
- S-carboxy ibuprofen glucuronide [extracellular space] <=> S-carboxy ibuprofen glucuronide [periplasm]. S-carboxy ibuprofen glucuronide diffusion extracellular to periplasm, no gene assigned.
- S-carboxy ibuprofen glucuronide [periplasm] + H+ [periplasm] => S-carboxy ibuprofen glucuronide [cytosol] + H+ [cytosol]. Glucuronate transport in via proton symport (in),S-carboxy ibuprofen glucuronide, periplasmatic, no gene assigned.
- S-carboxy ibuprofen [cytosol] => S-carboxy ibuprofen [periplasm]. beta-glucuronidase reaction product export,S-carboxy ibuprofen, periplasmatic, no gene assigned.
- S-carboxy ibuprofen [extracellular space] <=> S-carboxy ibuprofen [periplasm]. S-carboxy ibuprofen diffusion extracellular to periplasm, no gene assigned.
- Cob(I)alamin [extracellular space] <=> Cob(I)alamin [periplasm]. Cob(I)alamin diffusion extracellular to periplasm, no gene assigned.
- ATP [cytosol] + Cob(I)alamin [periplasm] + H2O [cytosol] => ADP [cytosol] + Cob(I)alamin [cytosol] + H+ [cytosol] + phosphate [cytosol]. Cob(1)alamin transport via ABC system, periplasmatic (EC 3.6.3.33), no gene assigned.
- Cob(I)alamin [cytosol] => Cob(I)alamin [periplasm]. Cobalamin secretion, periplasmatic, no gene assigned.
- Cob(II)alamin [extracellular space] <=> Cob(II)alamin [periplasm]. Cob(II)alamin diffusion extracellular to periplasm, no gene assigned.
- ATP [cytosol] + Cob(II)alamin [periplasm] + H2O [cytosol] => ADP [cytosol] + Cob(II)alamin [cytosol] + H+ [cytosol] + phosphate [cytosol]. Cob(II)alamin transport via ABC system, periplasmatic, no gene assigned.
- Carbamazepine Glucuronide [extracellular space] <=> Carbamazepine Glucuronide [periplasm]. Carbamazepine Glucuronide diffusion extracellular to periplasm, no gene assigned.
- Carbamazepine Glucuronide [periplasm] + H+ [periplasm] => Carbamazepine Glucuronide [cytosol] + H+ [cytosol]. Glucuronate transport in via proton symport Carbamazepine Glucuronide, periplasmatic, no gene assigned.
- Carbamazepine [cytosol] => Carbamazepine [periplasm]. beta-glucuronidase reaction product export Carbamazepine, periplasmatic, no gene assigned.
- Carbamazepine [extracellular space] <=> Carbamazepine [periplasm]. Carbamazepine diffusion extracellular to periplasm, no gene assigned.
- ATP [cytosol] + Cadmium [cytosol] + H2O [cytosol] => ADP [cytosol] + Cadmium [periplasm] + H+ [cytosol] + phosphate [cytosol]. cadmium transport out via ABC system, periplasmatic, no gene assigned.
- Cadmium [extracellular space] <=> Cadmium [periplasm]. Cadmium diffusion extracellular to periplasm, no gene assigned.
- CD6168 Glucuronide [extracellular space] <=> CD6168 Glucuronide [periplasm]. CD6168 Glucuronide diffusion extracellular to periplasm, no gene assigned.
- CD6168 Glucuronide [periplasm] + H+ [periplasm] => CD6168 Glucuronide [cytosol] + H+ [cytosol]. Glucuronate transport in via proton symport CD6168 Glucuronide, periplasmatic, no gene assigned.
- CD6168 [cytosol] => CD6168 [periplasm]. beta-glucuronidase reaction product export CD6168, periplasmatic, no gene assigned.
- CD6168 [extracellular space] <=> CD6168 [periplasm]. CD6168 diffusion extracellular to periplasm, no gene assigned.
- L-cysteinylglycine [extracellular space] <=> L-cysteinylglycine [periplasm]. L-cysteinylglycine diffusion extracellular to periplasm, no gene assigned.
- ATP [cytosol] + L-cysteinylglycine [periplasm] + H2O [cytosol] => ADP [cytosol] + L-cysteinylglycine [cytosol] + H+ [cytosol] + phosphate [cytosol]. L-cysteinylglycine transport via ABC system, periplasmatic, no gene assigned.
- Chloramphenicol 3-Glucuronide [extracellular space] <=> Chloramphenicol 3-Glucuronide [periplasm]. Chloramphenicol 3-Glucuronide diffusion extracellular to periplasm, no gene assigned.
- Chloramphenicol 3-Glucuronide [periplasm] + H+ [periplasm] => Chloramphenicol 3-Glucuronide [cytosol] + H+ [cytosol]. Glucuronate transport in via proton symport Chloramphenicol 3-Glucuronide, periplasmatic, no gene assigned.
- Chloramphenicol [cytosol] => Chloramphenicol [periplasm]. beta-glucuronidase reaction product export Chloramphenicol, periplasmatic, no gene assigned.
- Chloramphenicol [extracellular space] <=> Chloramphenicol [periplasm]. Chloramphenicol diffusion extracellular to periplasm, no gene assigned.
- Cholate [extracellular space] <=> Cholate [periplasm]. Cholate diffusion extracellular to periplasm, no gene assigned.
- Citrate [extracellular space] <=> Citrate [periplasm]. Citrate diffusion extracellular to periplasm, no gene assigned.
- Citrate [periplasm] + H+ [periplasm] => Citrate [cytosol] + H+ [cytosol]. citrate transport in via proton symport, periplasmatic, no gene assigned.
- Citrate [periplasm] + Succinate [cytosol] <=> Citrate [cytosol] + Succinate [periplasm]. Citrate transport via succinate antiport, periplasmatic, no gene assigned.
- 2 H+ [periplasm] + Succinate [periplasm] => 2 H+ [cytosol] + Succinate [cytosol]. succinate transport via proton symport (2 H), periplasmatic, no gene assigned.
- Succinate [cytosol] <=> Succinate [periplasm]. Succinate transport via diffusion, periplasmatic, no gene assigned.
- 3 H+ [periplasm] + Succinate [periplasm] => 3 H+ [cytosol] + Succinate [cytosol]. Succintate transport via proton symport (3 H), periplasmatic, no gene assigned.
- Succinate [extracellular space] <=> Succinate [periplasm]. Succinate diffusion extracellular to periplasm, no gene assigned.
- Carboxycelecoxib Glucuronide [extracellular space] <=> Carboxycelecoxib Glucuronide [periplasm]. Carboxycelecoxib Glucuronide diffusion extracellular to periplasm, no gene assigned.
- Carboxycelecoxib Glucuronide [periplasm] + H+ [periplasm] => Carboxycelecoxib Glucuronide [cytosol] + H+ [cytosol]. Glucuronate transport in via proton symport Carboxycelecoxib Glucuronide, periplasmatic, no gene assigned.
- Carboxycelecoxib [cytosol] => Carboxycelecoxib [periplasm]. beta-glucuronidase reaction product export Carboxycelecoxib, periplasmatic, no gene assigned.
- Carboxycelecoxib [extracellular space] <=> Carboxycelecoxib [periplasm]. Carboxycelecoxib diffusion extracellular to periplasm, no gene assigned.
- Celecoxib Glucuronide [extracellular space] <=> Celecoxib Glucuronide [periplasm]. Celecoxib Glucuronide diffusion extracellular to periplasm, no gene assigned.
- Celecoxib Glucuronide [periplasm] + H+ [periplasm] => Celecoxib Glucuronide [cytosol] + H+ [cytosol]. Glucuronate transport in via proton symport Celecoxib Glucuronide, periplasmatic, no gene assigned.
- Celecoxib [cytosol] => Celecoxib [periplasm]. beta-glucuronidase reaction product export Celecoxib, periplasmatic, no gene assigned.
- Celecoxib [extracellular space] <=> Celecoxib [periplasm]. Celecoxib diffusion extracellular to periplasm, no gene assigned.
- Clopidogrel Carboxylic Acid [cytosol] => Clopidogrel Carboxylic Acid [periplasm]. beta-glucuronidase reaction product export Clopidogrel Carboxylic Acid, periplasmatic, no gene assigned.
- Clopidogrel Carboxylic Acid [extracellular space] <=> Clopidogrel Carboxylic Acid [periplasm]. Clopidogrel Carboxylic Acid diffusion extracellular to periplasm, no gene assigned.
- Clopidogrel Acyl-Beta-D-Glucuronide [extracellular space] <=> Clopidogrel Acyl-Beta-D-Glucuronide [periplasm]. Clopidogrel Acyl-Beta-D-Glucuronide diffusion extracellular to periplasm, no gene assigned.
- Clopidogrel Acyl-Beta-D-Glucuronide [periplasm] + H+ [periplasm] => Clopidogrel Acyl-Beta-D-Glucuronide [cytosol] + H+ [cytosol]. Glucuronate transport in via proton symport Clopidogrel Acyl-Beta-D-Glucuronide, periplasmatic, no gene assigned.
- Chloride [extracellular space] <=> Chloride [periplasm]. Chloride diffusion extracellular to periplasm, no gene assigned.
- Chloride [periplasm] <=> Chloride [cytosol]. Major Facilitator(MFS) TCDB:2.A.1.14.6, periplasmatic, no gene assigned.
- CO2 [extracellular space] <=> CO2 [periplasm]. carbon dioxide diffusion extracellular to periplasm, no gene assigned.
- CO2 [periplasm] <=> CO2 [cytosol]. CO2 Transporter via Diffusion, periplasmatic, no gene assigned.
- Co2+ [extracellular space] <=> Co2+ [periplasm]. Co2+ diffusion extracellular to periplasm, no gene assigned.
- Co2+ [cytosol] <=> Co2+ [periplasm]. cobalt transport in/out via permease (no H+), periplasmatic, no gene assigned.
- L-Carnitine [extracellular space] <=> L-Carnitine [periplasm]. L-Carnitine diffusion extracellular to periplasm, no gene assigned.
- L-Carnitine [periplasm] + gamma-butyrobetaine [cytosol] <=> L-Carnitine [cytosol] + gamma-butyrobetaine [periplasm]. Carnitine/butyrobetaine antiporter, periplasmatic, no gene assigned.
- gamma-butyrobetaine [extracellular space] <=> gamma-butyrobetaine [periplasm]. gamma-butyrobetaine diffusion extracellular to periplasm, no gene assigned.
- cerivastatin-M1 [cytosol] => cerivastatin-M1 [periplasm]. beta-glucuronidase reaction product export cerivastatin-M1, periplasmatic, no gene assigned.
- cerivastatin-M1 [extracellular space] <=> cerivastatin-M1 [periplasm]. cerivastatin-M1 diffusion extracellular to periplasm, no gene assigned.
- cerivastatin-M23 [cytosol] => cerivastatin-M23 [periplasm]. beta-glucuronidase reaction product export cerivastatin-M23, periplasmatic, no gene assigned.
- cerivastatin-M23 [extracellular space] <=> cerivastatin-M23 [periplasm]. cerivastatin-M23 diffusion extracellular to periplasm, no gene assigned.
- cytosine [extracellular space] <=> cytosine [periplasm]. cytosine diffusion extracellular to periplasm, no gene assigned.